CS_bin_22_pep (JianfengLiu1/Biohydrogen_GEMs_iMeta), a genome-scale metabolic model of an organism or community that the file does not name: subsystems with one or two reactions
The model file names no subsystems; reactions are grouped by the subsystem or pathway that their identifiers have in BiGG, VMH, KEGG or MetaCyc, so a group may be only a fragment of its pathway.

Pantothenate and CoA biosynthesis
- 2-Dehydropantoate ⇌ 3-Methyl-2-oxobutanoate + Formaldehyde in the cytosol. 2-dehydropantoate formaldehyde-lyase (3-methyl-2-oxobutanoate-forming) (EC 2.1.2.11, 4.1.2.12), encoded by CS_bin_22_GM000293.

Aminosugars metabolism
- N-Acetyl-D-glucosamine 6-phosphate ⇌ N-Acetyl-D-glucosamine 1-phosphate in the cytosol. Phosphoacetylglucosamine mutase (EC 5.4.2.3), no gene assigned.

Valine, leucine, and isoleucine metabolism
- 3-Methyl-2-oxobutanoate + L-Alanine ⇌ Pyruvate + L-Valine in the cytosol. Valine-pyruvate aminotransferase (EC 2.6.1.66), encoded by CS_bin_22_GM000378.
- H+ + 2 Pyruvate → (S)-2-Acetolactate + CO2 in the cytosol. Acetolactate synthase (EC 2.2.1.6), no gene assigned.

Alternate Carbon, Butanediol Metabolism
- R Acetoin + CoA + NAD+ → Acetaldehyde + Acetyl-CoA + H+ + NADH in the cytosol. Acetoin dehydrogenase, encoded by CS_bin_22_GM000764.

Nucleotides and nucleic acids
- ATP + Deoxycytidine → ADP + DCMP + H+ in the cytosol. Deoxycytidine kinase (EC 2.7.1.145, 2.7.1.213, 2.7.1.74), encoded by CS_bin_22_GM000573.
- DATP + NAD+ → DADP + H+ + NADP+ in the cytosol. NAD kinase  dATP (EC 2.7.1.23), no gene assigned.

Nucleotides
- DAMP + DATP ⇌ 2 DADP in the cytosol. Adenylate kinase (d form), no gene assigned.
- CTP + DCMP ⇌ CDP + DCDP in the cytosol. Adenylate kinase, no gene assigned.

Purine metabolism (De novo)
- 5-amino-1-(5-phospho-D-ribosyl)imidazole + ATP + CO2 + H2O → 5-amino-1-(5-phospho-D-ribosyl)imidazole-4-carboxylate + ADP + 2 H+ + Phosphate in the cytosol. Phosphoribosylaminoimidazole carboxylase  ATP dependent, encoded by CS_bin_22_GM000591.

IMP Biosynthesis
- 5-amino-1-(5-phospho-D-ribosyl)imidazole + CO2 ⇌ 5-amino-1-(5-phospho-D-ribosyl)imidazole-4-carboxylate + H+ in the cytosol. Phosphoribosylaminoimidazole carboxylase (EC 4.1.1.21), encoded by CS_bin_22_GM000591.

Glycine, serine and threonine metabolism
- Glycine + H+ + Succinyl-CoA ⇌ 5-Amino-4-oxopentanoate + CO2 + CoA in the cytosol. ALAS, no gene assigned.
- Glycine + H+ + Lipoylprotein S2X → S Aminomethyldihydrolipoylprotein CH6NS2X + CO2 in the cytosol. Glycine-cleavage complex (EC 1.4.4.2), encoded by CS_bin_22_GM000654 or (CS_bin_22_GM000654 and CS_bin_22_GM000655) or (CS_bin_22_GM000654 and CS_bin_22_GM000655 and CS_bin_22_GM000764).

Central Metabolism
- (S)-2-Acetolactate + H+ + 0.5 O2 → CO2 + Diacetyl + H2O in the cytosol. Oxidative decarboxylation of acetolacate chemical, no gene assigned.
- Acetoacetate + Succinyl-CoA ⇌ Acetoacetyl-CoA + Succinate in the cytosol. 3-oxoacid CoA-transferase (Succinyl-CoA: acetoacetate) (EC 2.8.3.5), encoded by CS_bin_22_GM000580.

Ubiquinone and other terpenoid-quinone biosynthesis
- 2-Demethylmenaquinol 8 + S-Adenosyl-L-methionine → S-Adenosyl-L-homocysteine + 3 H+ + Menaquinone 8 in the cytosol. AMMQLT8_2, no gene assigned.
- All-trans-Heptaprenyl diphosphate + Isopentenyl diphosphate → All-trans-Octaprenyl diphosphate + Diphosphate in the cytosol. R05611, no gene assigned.

Purine metabolism
- ATP + Reduced FMN → DATP + FMN C17H19N4O9P + H2O in the cytosol. ANTDR, no gene assigned.
- ATP + IDP ⇌ ADP + ITP in the cytosol. Nucleoside diphosphate kinase  ATPIDP (EC 2.7.4.6), encoded by CS_bin_22_GM001036.

Cofactor and Prosthetic Group Biosynthesis, Pantothenate and CoA Biosynthesis
- ATP + H+ + Pantetheine 4'-phosphate → Dephospho-CoA + Diphosphate in the cytosol. ATP:pantetheine-4'-phosphate adenylyltransferase (EC 2.7.7.3), encoded by CS_bin_22_GM000338.

Nicotinate and nicotinamide metabolism
- L-Aspartate + NAD+ → 2 H+ + Iminoaspartate + NADH in the cytosol. L-aspartate oxidase (EC 1.4.1.21), no gene assigned.

Aromatic Compound degradation
- CoA + 4 H+ + O-Succinylbenzoyl-CoA ⇌ Benzoyl-CoA + Succinyl-CoA in the cytosol. Benzoylsuccinyl-CoA thiolase, no gene assigned.
- Benzoate + 4 H+ + Succinyl-CoA ⇌ Benzoyl-CoA + Succinate in the cytosol. Succinyl:benzoate CoA transferase, no gene assigned.

Lysine degradation
- Acetoacetate + Butanoyl-CoA → Acetoacetyl-CoA + Butyrate (n-C4:0) in the cytosol. BUTCT2, encoded by CS_bin_22_GM000580 and CS_bin_22_GM000581.

ROS Detoxification
- 2 Hydrogen peroxide → 2 H2O + O2 in the cytosol. Catalase (EC 1.11.1.21, 1.11.1.6), no gene assigned.

Galactose metabolism
- CTP + D-Tagatose 6-phosphate → CDP + H+ + D-Tagatose 1,6-biphosphate in the cytosol. CT6PT, encoded by CS_bin_22_GM000578.
- D-Tagatose 6-phosphate + UTP → H+ + D-Tagatose 1,6-biphosphate + UDP in the cytosol. UT6PT, encoded by CS_bin_22_GM000578.

Cysteine Metabolism
- L-Cysteine + H2O → Hydrogen sulfide + Ammonium + Pyruvate in the cytosol. Cysteine Desulfhydrase (EC 4.4.1.1, 4.4.1.28, 4.4.1.8), encoded by CS_bin_22_GM000190.

Cysteine and methionine metabolism
- Hydrogen sulfide + O-Phospho-L-serine → L-Cysteine + Phosphate in the cytosol. CYST_II, no gene assigned.

Lysine biosynthesis
- 2,3-Dihydrodipicolinate + H+ + NADH → NAD+ + 2,3,4,5-Tetrahydrodipicolinate in the cytosol. Dihydrodipicolinate reductase (NADH) reversible (EC 1.3.1.26), encoded by CS_bin_22_GM000174.

Folate biosynthesis
- Dihydroneopterin → 2 Amino 4 hydroxy 6 hydroxymethyl 7 8 dihydropteridine + Glycolaldehyde in the cytosol. Dihydroneopterin aldolase, encoded by CS_bin_22_GM000614.
- 2 Amino 4 hydroxy 6 hydroxymethyl 7 8 dihydropteridine + 4-Aminobenzoate → Dihydropteroate + H2O in the cytosol. Dihydropteroate synthase, encoded by CS_bin_22_GM001003.

Riboflavin metabolism
- GTP + 3 H2O → 2 5 Diamino 6 hydroxy 4 5 phosphoribosylamino pyrimidine + Formate + 2 H+ + Diphosphate in the cytosol. GTP cyclohydrolase II, encoded by CS_bin_22_GM000621.
- 2 5 Diamino 6 hydroxy 4 5 phosphoribosylamino pyrimidine + H2O + H+ → 5-Amino-6-(5'-phosphoribosylamino)uracil + Ammonium in the cytosol. Diaminohydroxyphosphoribosylaminopyrimidine deaminase, encoded by CS_bin_22_GM000482.

Alternate Carbon and Nitrogen source, D Amino acids Metabolism
- L-Methionine ⇌ D-Methionine in the cytosol. Methionine racemase, no gene assigned.

Pyrimidine catabolism
- 5,6-dihydrouracil + NADP+ ⇌ H+ + NADPH + Uracil in the cytosol. Dihydrouracil dehydrogenase (NADP) (EC 1.3.1.2), encoded by CS_bin_22_GM000602.

Energy Metabolism
- FADH2 + Menaquinone 8 → FAD + Menaquinol 8 in the cytosol. Menaquinone:FAD oxidoreductase, encoded by CS_bin_22_GM000061 and CS_bin_22_GM000629.

One carbon pool by folate
- N1-(5-Phospho-D-ribosyl)glycinamide + H2O + 5,10-Methenyltetrahydrofolate → N2-Formyl-N1-(5-phospho-D-ribosyl)glycinamide + 2 H+ + 5,6,7,8-Tetrahydrofolate in the cytosol. FGFT_1, no gene assigned.
- S Aminomethyldihydrolipoylprotein CH6NS2X + 5,6,7,8-Tetrahydrofolate → Dihydrolipolprotein H2S2X + 5,10-Methylenetetrahydrofolate + Ammonium in the cytosol. Glycine cleavage complex (EC 2.1.2.10), encoded by CS_bin_22_GM000572 or CS_bin_22_GM000654.

Cholesterol metabolism
- Farnesyl diphosphate + Isopentenyl diphosphate → Geranylgeranyl diphosphate + Diphosphate in the cytosol. Farnesyltranstransferase (EC 2.5.1.29), encoded by CS_bin_22_GM000521.

Nitrite metabolism
- 2 H+ + Hydroxylamine + NADH ⇌ H2O + NAD+ + Ammonium in the cytosol. Hydroxylamine reductase (EC 1.7.1.10, 1.7.99.1), encoded by CS_bin_22_GM001015.

Teichoic acid biosynthesis
- All trans Hexaprenyl diphosphate + Isopentenyl diphosphate → All-trans-Heptaprenyl diphosphate + Diphosphate in the cytosol. Trans-hexaprenyltranstransferase (EC 2.5.1.-), no gene assigned.

Polyprenyl Metabolism
- Geranylgeranyl diphosphate + 7 Isopentenyl diphosphate + H+ → 7 Diphosphate + Undecaprenyl diphosphate in the cytosol. IPDPUDCT, no gene assigned.

Fatty acid elongation
- Acetyl-CoA + 20 H+ + 7 Malonyl CoA + 14 NADPH → 7 CO2 + 8 CoA + 6 H2O + Hexadecanoate (n-C16:0) + 14 NADP+ in the cytosol. B-ketoacyl synthetase (palmitate, n-C16:0) (EC 2.3.1.41, 2.3.1.85), encoded by CS_bin_22_GM000543 or (CS_bin_22_GM000395 and CS_bin_22_GM000396 and CS_bin_22_GM000543).

Starch and sucrose metabolism
- H2O + Maltose → 2 D-Glucose in the cytosol. Alpha glucosidase (EC 3.2.1.20), encoded by CS_bin_22_GM000988.

Inositol phosphate metabolism
- D-Glucose 6-phosphate → 1D-myo-Inositol 1-phosphate in the cytosol. Myo Inositol 1 phosphate synthase (EC 5.5.1.4), encoded by CS_bin_22_GM000931.

Vitamins and Cofactor Biosynthesis
- FADH2 + H+ + 5,10-Methylenetetrahydrofolate → 5-Methyltetrahydrofolate + FAD in the cytosol. 5,10-methylenetetrahydrofolate reductase (FADH2) (EC 1.7.99.5), no gene assigned.

Transport, solvent extrusion
- H+ [periplasm] + M-Xylene [cytosol] → H+ [cytosol] + M-Xylene [extracellular space]. M xylene  transport out via proton antiport  cytosolexternal, encoded by CS_bin_22_GM000093 and CS_bin_22_GM000648.

Lipid Metabolism
- H2O + NAD+ ⇌ AMP + NMN + 2 H+ in the cytosol. NAD diphosphatase, peroxisomal, encoded by CS_bin_22_GM000998.

Oxidoreduction of electron transfer metabolites
- 4.5 H+ [cytosol] + NADH [cytosol] + Ubiquinone-8 [cytosol] → 3.5 H+ [extracellular space] + NAD+ [cytosol] + Ubiquinol-8 [cytosol]. NADH dehydrogenase (ubiquinone-8 & 3.5 protons) (EC 1.6.5.3), encoded by CS_bin_22_GM001065 and CS_bin_22_GM001068 and CS_bin_22_GM001071.

Other
- H+ + Ammonia ⇌ Ammonium in the cytosol. Ammomnium proton dissociation, spontaneous (no gene).

Biomass and maintenance functions
- ATP + H2O → ADP + H+ + Phosphate in the cytosol. Nucleoside-triphosphatase (ATP) (EC 3.6.1.15, 3.6.1.3, 3.6.1.5, 3.6.1.8, 3.6.3.1, 3.6.3.10, 3.6.3.11, 3.6.3.12, 3.6.3.14, 3.6.3.15, 3.6.3.16, 3.6.3.17, 3.6.3.18, 3.6.3.19, 3.6.3.2, 3.6.3.20, 3.6.3.21, 3.6.3.22, 3.6.3.23, 3.6.3.24, 3.6.3.25, 3.6.3.26, 3.6.3.27, 3.6.3.28, 3.6.3.29, 3.6.3.3, 3.6.3.30, 3.6.3.31, 3.6.3.32, 3.6.3.33, 3.6.3.34, 3.6.3.35, 3.6.3.36, 3.6.3.37, 3.6.3.38, 3.6.3.39, 3.6.3.4, 3.6.3.40, 3.6.3.41, 3.6.3.42, 3.6.3.43, 3.6.3.44, 3.6.3.46, 3.6.3.47, 3.6.3.48, 3.6.3.49, 3.6.3.5, 3.6.3.50, 3.6.3.51, 3.6.3.52, 3.6.3.53, 3.6.3.54, 3.6.3.6, 3.6.3.7, 3.6.3.8, 3.6.3.9, 3.6.4.1, 3.6.4.10, 3.6.4.11, 3.6.4.12, 3.6.4.13, 3.6.4.2, 3.6.4.3, 3.6.4.4, 3.6.4.5, 3.6.4.6, 3.6.4.7, 3.6.4.8, 3.6.4.9), encoded by CS_bin_22_GM000607 or CS_bin_22_GM000662.
- ATP + H2O → ADP + H+ + Phosphate in the cytosol. ATP maintenance requirement (EC 3.6.1.15, 3.6.1.3, 3.6.1.5), no gene assigned.

Valine, leucine and isoleucine degradation
- 4-Methyl-2-oxopentanoate + CoA + NAD+ ⇌ CO2 + Isovaleryl-CoA + NADH in the cytosol. 2-oxoisovalerate dehydrogenase (acylating; 4-methyl-2-oxopentaoate) (EC 1.2.1.25), encoded by CS_bin_22_GM000764.
- 3-Methyl-2-oxobutanoate + CoA + NAD+ → CO2 + Isobutyryl-CoA + NADH in the cytosol. 2-oxoisovalerate dehydrogenase (acylating; 3-methyl-2-oxobutanoate) (EC 1.2.1.25), encoded by CS_bin_22_GM000764.

TCA cycle
- ATP + Bicarbonate + Pyruvate → ADP + H+ + Oxaloacetate + Phosphate in the cytosol. Pyruvate carboxylase (EC 6.4.1.1), encoded by CS_bin_22_GM000408.

Tyrosine, Tryptophan, and Phenylalanine Metabolism
- 2-Oxoglutarate + L-Phenylalanine ⇌ L-Glutamate + Phenylpyruvate in the cytosol. Phenylalanine transaminase (EC 2.6.1.1, 2.6.1.5, 2.6.1.57, 2.6.1.9), encoded by CS_bin_22_GM000317 or CS_bin_22_GM000927.
- 2-Oxoglutarate + L-Tyrosine ⇌ 3-(4-Hydroxyphenyl)pyruvate + L-Glutamate in the cytosol. Tyrosine transaminase (EC 2.6.1.1, 2.6.1.5, 2.6.1.57, 2.6.1.9), encoded by CS_bin_22_GM000317 or CS_bin_22_GM000927.

Propanoate metabolism
- ATP + Bicarbonate + Propanoyl-CoA → ADP + H+ + (S)-Methylmalonyl-CoA + Phosphate in the cytosol. Propionyl-CoA carboxylase (EC 6.4.1.3), encoded by CS_bin_22_GM000056.

Selenoamino acid metabolism
- H2O + Se-Adenosylselenohomocysteine → Adenosine + Selenohomocysteine in the cytosol. Se-Adenosylselenohomocysteine hydrolase (EC 3.3.1.1), encoded by CS_bin_22_GM000198.
- H2O + Se-Adenosylselenohomocysteine ⇌ Adenosine + Selenohomocysteine in the cytosol. Se-Adenosylselenohomocysteine hydrolase (EC 3.3.1.1), no gene assigned.

Glyoxylate and dicarboxylate metabolism
- Glyoxylate + L-Serine ⇌ Glycine + Hydroxypyruvate in the cytosol. Serine-glyoxilate aminotransferase (EC 2.6.1.45), no gene assigned.

Nucleotide interconversion
- DUMP + Reduced FMN + 5,10-Methylenetetrahydrofolate → DTMP + FMN C17H19N4O9P + 5,6,7,8-Tetrahydrofolate in the cytosol. TMDSf (EC 2.1.1.45), no gene assigned.

Aminosugar metabolism
- H2O + UDP-N-acetyl-D-glucosamine ⇌ N-Acetyl-D-mannosamine + H+ + UDP in the cytosol. UDP-N-acetyl-D-glucosamine 2-epimerase (Hydrolysis) (EC 3.2.1.183, 5.1.3.14, 5.1.3.7), encoded by CS_bin_22_GM000429.

Stickland Reaction
- 3-Methyl-2-oxobutanoate + CoA + Oxidized ferredoxin → CO2 + Reduced ferredoxin + H+ + Isobutyryl-CoA in the cytosol. VOR2bE, encoded by CS_bin_22_GM000412.

Heavy Metal Tolerance
- H+ [periplasm] + Zinc [cytosol] → H+ [cytosol] + Zinc [extracellular space]. Zinc  Zn2  transport out via proton antiport  cytosolexternal, no gene assigned.

Channel-type facilitator
- Zinc [extracellular space] → Zinc [cytosol]. Cation Diffusion Facilitator (Cdf) Tcdb:2.A.4.2.3, encoded by CS_bin_22_GM000281.